# RNA degradation - Mycobacterium intracellulare subsp. yongonense
KEGG pathway myo03018
Organism: Mycobacterium intracellulare subsp. yongonense (Prokaryotes > Bacteria > Actinomycetota > Mycobacterium)
Derived from the reference map by orthology, which does not show that the pathway is active here.
Class: Genetic Information Processing > Folding, sorting and degradation

[Genes]
  OEM_15900: rne [K08300; EC 3.1.26.12]
  OEM_51290: enolase 2 [K01689; EC 4.2.1.11]
  OEM_10760: phosphopyruvate hydratase [K01689; EC 4.2.1.11]
  OEM_35450: polynucleotide phosphorylase/polyadenylase [K00962; EC 2.7.7.8]
  OEM_13150: ATP-dependent rna helicase, dead/deah box family protein [K05592; EC 5.6.2.7]
  OEM_13810: transcription termination factor Rho [K03628]
  OEM_35160: hydrolase of the metallo-beta-lactamase superfamily protein [K12574; EC 3.1.-.-]
  OEM_47240: molecular chaperone DnaK [K04043]
  OEM_46200: chaperonin GroEL [K04077; EC 5.6.1.7]
  OEM_42750: chaperonin GroEL [K04077; EC 5.6.1.7]
  OEM_37180: polyphosphate kinase [K00937; EC 2.7.4.1]
  OEM_52050: pcnA [K00970; EC 2.7.7.19]
